Path2Models BMID000000142294: Cysteine and methionine metabolism
Organism: Methanolobus psychrophilus R15
22 reactions and 18 genes.
The model assigns no subsystems; reactions are grouped by the KEGG pathway of their KEGG reaction, so a group may be only a fragment of its pathway. Arrows are two-way because the pipeline did not curate directions.

- ATP + L-aspartate(1-) <=> 4-phosphonato-L-aspartic acid(2-) + ADP in the intracellular. ATP:L-aspartate 4-phosphotransferase (EC 2.7.2.4), encoded by Mpsy_2178. KEGG R00480.
- H(+) + 4-phosphonato-L-aspartic acid(2-) + NADPH <=> L-aspartate 4-semialdehyde + NADP(+) + phosphate in the intracellular. L-Aspartate-4-semialdehyde:NADP+ oxidoreductase (phosphorylating) (EC 1.2.1.11), encoded by Mpsy_1929. KEGG R02291.
- H(+) + NADH(2-) + L-aspartate 4-semialdehyde <=> L-homoserine zwitterion + NAD(+) in the intracellular. L-Homoserine:NAD+ oxidoreductase (EC 1.1.1.3), encoded by Mpsy_0818. KEGG R01773.
- H(+) + L-aspartate 4-semialdehyde + NADPH <=> L-homoserine zwitterion + NADP(+) in the intracellular. L-homoserine:NADP+ oxidoreductase (EC 1.1.1.3), encoded by Mpsy_0818. KEGG R01775.
- CoA + O-acetyl-L-homoserine zwitterion <=> acetyl-CoA(4-) + L-homoserine zwitterion in the intracellular. Acetyl-CoA:L-homoserine O-acetyltransferase (EC 2.3.1.31), encoded by Mpsy_0121. KEGG R01776.
- CoA + O-acetyl-L-serine zwitterion <=> acetyl-CoA(4-) + L-serine in the intracellular. acetyl-CoA:L-serine O-acetyltransferase (EC 2.3.1.30), encoded by Mpsy_1741 or Mpsy_2405. KEGG R00586.
- S-methyl-5-thio-alpha-D-ribose 1-phosphate(2-) <=> S-methyl-5-thio-D-ribulose 1-phosphate(2-) in the intracellular. 5-Methylthio-5-deoxy-D-ribose-1-phosphate ketol-isomerase (EC 5.3.1.23), encoded by Mpsy_2198. KEGG R04420.
- adenine + S-methyl-5-thio-alpha-D-ribose 1-phosphate(2-) <=> 5'-S-methyl-5'-thioadenosine + phosphate in the intracellular. S-methyl-5'-thioadenosine:phosphate S-methyl-5-thio-alpha-D-ribosyl-transferase (EC 2.4.2.28), encoded by Mpsy_0256 or Mpsy_1412. KEGG R01402.
- S-adenosyl-L-homocysteine + H2O <=> homocysteine zwitterion + adenosine in the intracellular. S-Adenosyl-L-homocysteine hydrolase (EC 3.3.1.1), encoded by Mpsy_1004. KEGG R00192.
- homocysteine zwitterion + 5-methyltetrahydropteroyltri-L-glutamate(4-) <=> tetrahydropteroyltri-L-glutamate(4-) + L-methionine zwitterion in the intracellular. 5-Methyltetrahydropteroyltri-L-glutamate:L-homocysteine S-methyltransferase (EC 2.1.1.14), encoded by Mpsy_1780. KEGG R04405.
- H2O + ATP + L-methionine zwitterion <=> diphosphate(3-) + S-adenosyl-L-methionine + phosphate in the intracellular. ATP:L-methionine S-adenosyltransferase (EC 2.5.1.6), encoded by Mpsy_1284 or Mpsy_1894. KEGG R00177.
- H(+) + S-adenosyl-L-homocysteine + L-methionine zwitterion <=> homocysteine zwitterion + S-adenosyl-L-methionine in the intracellular. S-Adenosyl-L-methionine:L-homocysteine S-methyltransferase (EC 2.1.1.-, 2.1.1.10), encoded by Mpsy_1780. KEGG R00650.
- O-acetyl-L-homoserine zwitterion + hydrogen sulfide <=> homocysteine zwitterion + acetate in the intracellular. O-acetyl-L-homoserine:hydrogen sulfide S-(3-amino-3-carboxypropyl)transferase (EC 2.5.1.49, 4.2.99.10, 4.2.99.8), encoded by Mpsy_0120. KEGG R01287.
- acetate + L-cysteine zwitterion <=> O-acetyl-L-serine zwitterion + hydrogen sulfide in the intracellular. O3-acetyl-L-serine:hydrogen-sulfide 2-amino-2-carboxyethyltransferase (EC 2.5.1.47, 2.5.1.49, 2.5.1.65, 4.2.99.8), encoded by Mpsy_1740. KEGG R00897.
- H(+) + thioredoxin + trioxidosulfanidosulfate(1-) + O-acetyl-L-homoserine zwitterion <=> homocysteine zwitterion + thioredoxin disulfide + acetate + HSO(3)(-) in the intracellular. O-acetyl-L-homoserine acetate-lyase (L-homocysteine forming) (EC 2.5.1.49), encoded by Mpsy_0120. KEGG R02026.
- L-methionine zwitterion + (6S)-5,6,7,8-tetrahydrofolate <=> homocysteine zwitterion + 5-methyltetrahydrofolate(2-) in the intracellular. 5-Methyltetrahydrofolate:L-homocysteine S-methyltransferase (EC 2.1.1.13, 2.1.1.14), encoded by Mpsy_1780. KEGG R00946.
- homocysteine zwitterion + betaine <=> N,N-dimethylglycine zwitterion + L-methionine zwitterion in the intracellular. Trimethylaminoacetate:L-homosysteine S-methyltransferase (EC 2.1.1.5), encoded by Mpsy_1780. KEGG R02821.
- pyruvate + trioxidosulfanidosulfate(1-) <=> 3-mercaptopyruvate + HSO(3)(-) in the intracellular. 3-Mercaptopyruvate:cyanide sulfurtransferase (EC 2.8.1.2), encoded by Mpsy_2946. KEGG R03105.
- 2-oxoglutarate + L-cysteine zwitterion <=> 3-mercaptopyruvate + glutamate(1-) in the intracellular. L-cysteine:2-oxoglutarate aminotransferase (EC 2.6.1.1), encoded by Mpsy_1624 or Mpsy_2918. KEGG R00896.
- 2-oxoglutarate + L-cysteine zwitterion <=> 3-mercaptopyruvate + L-glutamate in the intracellular. L-Cysteine:2-oxoglutarate aminotransferase (EC 2.6.1.1, 2.6.1.3), encoded by Mpsy_1624 or Mpsy_2918. KEGG R00895.
- 2-oxoglutarate + L-cysteate(1-) <=> 3-sulfonatopyruvate(2-) + L-glutamate in the intracellular. L-cysteate:2-oxoglutarate aminotransferase (EC 2.6.1.1), encoded by Mpsy_1624 or Mpsy_2918. KEGG R02433.
- 2-oxoglutarate + 3-sulfino-L-alanine <=> 3-sulfinyl-pyruvate + L-glutamate in the intracellular. 3-sulfino-L-alanine:2-oxoglutarate aminotransferase (EC 2.6.1.-, 2.6.1.1), encoded by Mpsy_1624 or Mpsy_2918. KEGG R02619.